# Microbial metabolism in diverse environments - Leifsonia shinshuensis (part 1 of 2)
KEGG pathway lse01120
Organism: Leifsonia shinshuensis (Prokaryotes > Bacteria > Actinomycetota > Leifsonia)
Projected from a reference pathway through KEGG orthologs, so not all of it need apply to this organism.
Only part of this genome's gene assignments is listed here.
Class: Pathway map

## Pentose phosphate pathway (Pentose phosphate cycle) (module M00004, complete in this genome)
Step 1: beta-D-Glucose 6-phosphate <=> D-Glucono-1,5-lactone 6-phosphate. beta-D-Glucose 6-phosphate + NADP+ <=> D-Glucono-1,5-lactone 6-phosphate + NADPH + H+ (R02736, EC 1.1.1.363, 1.1.1.49). Catalysed by glucose-6-phosphate 1-dehydrogenase: F1C12_02675, F1C12_05240. Alternatively: beta-D-Glucose 6-phosphate + NAD+ <=> D-Glucono-1,5-lactone 6-phosphate + NADH + H+ (R10907, EC 1.1.1.363). Catalysed by glucose-6-phosphate 1-dehydrogenase: F1C12_02675, F1C12_05240.
Step 2: D-Glucono-1,5-lactone 6-phosphate <=> 6-Phospho-D-gluconate. D-Glucono-1,5-lactone 6-phosphate + H2O <=> 6-Phospho-D-gluconate (R02035, EC 3.1.1.31). Catalysed by 6-phosphogluconolactonase: pgl (F1C12_02665); 6-phosphogluconolactonase: F1C12_13950.
Step 3: 6-Phospho-D-gluconate <=> D-Ribulose 5-phosphate. 6-Phospho-D-gluconate + NADP+ <=> D-Ribulose 5-phosphate + CO2 + NADPH + H+ (R01528, EC 1.1.1.44). Catalysed by 6-phosphogluconate dehydrogenase: gnd (F1C12_14500), gndA (F1C12_17590), gndA (F1C12_21525). Alternatively: 6-Phospho-D-gluconate + NAD+ <=> D-Ribulose 5-phosphate + CO2 + NADH + H+ (R10221, EC 1.1.1.343). Catalysed by 6-phosphogluconate dehydrogenase: gnd, gndA.
Step 4: D-Ribulose 5-phosphate <=> D-Xylulose 5-phosphate (R01529, EC 5.1.3.1). Catalysed by ribulose-phosphate 3-epimerase: rpe (F1C12_02360).
Step 5: From the product of step 3: D-Ribulose 5-phosphate <=> D-Ribose 5-phosphate. D-Ribose 5-phosphate <=> D-Ribulose 5-phosphate (R01056, EC 5.3.1.6). Catalysed by ribose 5-phosphate isomerase B: F1C12_04170, F1C12_10585.
Step 6: D-Ribose 5-phosphate + D-Xylulose 5-phosphate <=> Sedoheptulose 7-phosphate + D-Glyceraldehyde 3-phosphate. Sedoheptulose 7-phosphate + D-Glyceraldehyde 3-phosphate <=> D-Ribose 5-phosphate + D-Xylulose 5-phosphate (R01641, EC 2.2.1.1). Catalysed by transketolase: F1C12_02690, F1C12_10460, F1C12_10465.
Step 7: Sedoheptulose 7-phosphate + D-Glyceraldehyde 3-phosphate <=> D-Erythrose 4-phosphate + D-Fructose 6-phosphate (R08575, EC 2.2.1.2). Catalysed by transaldolase: tal (F1C12_00475), tal (F1C12_02685).
Step 8: D-Erythrose 4-phosphate + D-Xylulose 5-phosphate <=> D-Fructose 6-phosphate + D-Glyceraldehyde 3-phosphate. D-Fructose 6-phosphate + D-Glyceraldehyde 3-phosphate <=> D-Erythrose 4-phosphate + D-Xylulose 5-phosphate (R01067, EC 2.2.1.1). Catalysed by transketolase: F1C12_02690, F1C12_10460, F1C12_10465.
Step 9: D-Fructose 6-phosphate <=> alpha-D-Glucose 6-phosphate. alpha-D-Glucose 6-phosphate <=> D-Fructose 6-phosphate (R13199, EC 5.3.1.9). Catalysed by glucose-6-phosphate isomerase: F1C12_02680.
Step 10: alpha-D-Glucose 6-phosphate <=> beta-D-Glucose 6-phosphate (R02739, EC 5.3.1.9). Catalysed by glucose-6-phosphate isomerase: F1C12_02680.

## Methylcitrate cycle (module M00982, complete in this genome)
Step 1: Oxaloacetate + Propanoyl-CoA <=> 2-Methylcitrate. 2-Methylcitrate + CoA <=> Propanoyl-CoA + Oxaloacetate + H2O (R00931, EC 2.3.3.5). Catalysed by 2-methylcitrate synthase: F1C12_13690.
Step 2: 2-Methylcitrate <=> 2-Methyl-trans-aconitate. Reaction R11263.
Step 3: 2-Methyl-trans-aconitate <=> (Z)-But-2-ene-1,2,3-tricarboxylate. Reaction R11264.
* Alternative to steps 2-3: 2-Methylcitrate <=> (Z)-But-2-ene-1,2,3-tricarboxylate. 2-Methylcitrate <=> (Z)-But-2-ene-1,2,3-tricarboxylate + H2O (R04424, EC 4.2.1.79). Catalysed by 2-methylcitrate dehydratase: F1C12_13700.
Step 4: (Z)-But-2-ene-1,2,3-tricarboxylate <=> (2S,3R)-3-Hydroxybutane-1,2,3-tricarboxylate. (2S,3R)-3-Hydroxybutane-1,2,3-tricarboxylate <=> (Z)-But-2-ene-1,2,3-tricarboxylate + H2O (R04425, EC 4.2.1.99). Catalysed by aconitate hydratase A / 2-methylisocitrate dehydratase: acnA (F1C12_01835).
Step 5: (2S,3R)-3-Hydroxybutane-1,2,3-tricarboxylate <=> Succinate. (2S,3R)-3-Hydroxybutane-1,2,3-tricarboxylate <=> Pyruvate + Succinate (R00409, EC 4.1.3.30). Catalysed by isocitrate/methylisocitrate lyase: aceA (F1C12_00600); methylisocitrate lyase: prpB (F1C12_13695).
Step 6: Succinate <=> Fumarate. Quinone + Succinate <=> Hydroquinone + Fumarate (R02164, EC 1.3.5.1). Catalysed by succinate dehydrogenase flavoprotein subunit: F1C12_08300; succinate dehydrogenase iron-sulfur subunit: F1C12_08305; succinate dehydrogenase cytochrome b subunit: sdhC (F1C12_08290); succinate dehydrogenase membrane anchor subunit: F1C12_08295.
Step 7: Fumarate <=> (S)-Malate. (S)-Malate <=> Fumarate + H2O (R01082, EC 4.2.1.2). Catalysed by fumarate hydratase, class II: F1C12_00300.
Step 8: (S)-Malate <=> Oxaloacetate. (S)-Malate + NAD+ <=> Oxaloacetate + NADH + H+ (R00342, EC 1.1.1.37). Catalysed by malate dehydrogenase: F1C12_17170. Alternatively: (S)-Malate + Quinone <=> Oxaloacetate + Hydroquinone (R00361, EC 1.1.5.4). Catalysed by malate dehydrogenase (quinone): F1C12_08620.

## Phosphate acetyltransferase-acetate kinase pathway, acetyl-CoA => acetate (module M00579, complete in this genome)
Step 1: Acetyl-CoA <=> Acetyl phosphate. Acetyl-CoA + Orthophosphate <=> CoA + Acetyl phosphate (R00230, EC 2.3.1.8). Catalysed by phosphate acetyltransferase: F1C12_08675.
Step 2: Acetyl phosphate <=> Acetate. ATP + Acetate <=> ADP + Acetyl phosphate (R00315, EC 2.7.2.1). Catalysed by acetate kinase: F1C12_08670.

## Reductive pentose phosphate cycle (Calvin cycle) (module M00165, partly present)
Step 1: CO2 + D-Ribulose 1,5-bisphosphate <=> 3-Phospho-D-glycerate. Reaction R00024.
Step 2: 3-Phospho-D-glycerate <=> 3-Phospho-D-glyceroyl phosphate. ATP + 3-Phospho-D-glycerate <=> ADP + 3-Phospho-D-glyceroyl phosphate (R01512, EC 2.7.2.3). Catalysed by phosphoglycerate kinase: F1C12_02645.
Step 3: 3-Phospho-D-glyceroyl phosphate <=> D-Glyceraldehyde 3-phosphate. D-Glyceraldehyde 3-phosphate + Orthophosphate + NAD+ <=> 3-Phospho-D-glyceroyl phosphate + NADH + H+ (R01061, EC 1.2.1.12). Catalysed by glyceraldehyde 3-phosphate dehydrogenase (phosphorylating): gap (F1C12_02640), gap (F1C12_06760), F1C12_15670.
Step 4: D-Glyceraldehyde 3-phosphate <=> Glycerone phosphate (R01015, EC 5.3.1.1). Catalysed by triosephosphate isomerase (TIM): F1C12_02650.
Step 5: D-Glyceraldehyde 3-phosphate + Glycerone phosphate <=> D-Fructose 1,6-bisphosphate. D-Fructose 1,6-bisphosphate <=> Glycerone phosphate + D-Glyceraldehyde 3-phosphate (R01068, EC 4.1.2.13). Catalysed by fructose-bisphosphate aldolase, class II: fbaA (F1C12_00345), F1C12_05865, F1C12_12390, F1C12_20015.
Step 6: D-Fructose 1,6-bisphosphate <=> D-Fructose 6-phosphate. D-Fructose 1,6-bisphosphate + H2O <=> D-Fructose 6-phosphate + Orthophosphate (R00762, EC 3.1.3.11). Catalysed by fructose-1,6-bisphosphatase II: glpX (F1C12_00350), glpX (F1C12_17450).
Step 7: D-Fructose 6-phosphate + D-Glyceraldehyde 3-phosphate <=> D-Erythrose 4-phosphate + D-Xylulose 5-phosphate. Reaction R01067 (F1C12_02690, F1C12_10460, F1C12_10465), as in step 8 of module M00004.
Step 8: D-Erythrose 4-phosphate + Glycerone phosphate <=> Sedoheptulose 1,7-bisphosphate. Sedoheptulose 1,7-bisphosphate <=> Glycerone phosphate + D-Erythrose 4-phosphate (R01829, EC 4.1.2.13). Catalysed by fructose-bisphosphate aldolase, class II: fbaA, F1C12_05865, F1C12_12390, F1C12_20015.
Step 9: From the product of step 7: D-Erythrose 4-phosphate + D-Fructose 6-phosphate <=> Sedoheptulose 7-phosphate + D-Glyceraldehyde 3-phosphate. Reaction R08575 (tal), as in step 7 of module M00004.
Step 10: From the product of step 8: Sedoheptulose 1,7-bisphosphate <=> Sedoheptulose 7-phosphate. Reaction R01845.
Step 11: Sedoheptulose 7-phosphate + D-Glyceraldehyde 3-phosphate <=> D-Ribose 5-phosphate + D-Xylulose 5-phosphate. Reaction R01641 (F1C12_02690, F1C12_10460, F1C12_10465), as in step 6 of module M00004.
Step 12: D-Ribose 5-phosphate <=> D-Ribulose 5-phosphate. Reaction R01056 (F1C12_04170, F1C12_10585), as in step 5 of module M00004.
Step 13: From the product of step 11: D-Xylulose 5-phosphate <=> D-Ribulose 5-phosphate. Reaction R01529 (rpe), as in step 4 of module M00004.
Step 14: D-Ribulose 5-phosphate <=> D-Ribulose 1,5-bisphosphate. Reaction R01523.

## Phenylacetate degradation, phenylaxetate => acetyl-CoA/succinyl-CoA (module M00878, partly present)
Step 1: Phenylacetic acid <=> Phenylacetyl-CoA. ATP + Phenylacetic acid + CoA <=> AMP + Diphosphate + Phenylacetyl-CoA (R02539, EC 6.2.1.30). Catalysed by phenylacetate-CoA ligase: paaF (F1C12_18640).
Step 2: Phenylacetyl-CoA <=> 2-(1,2-Epoxy-1,2-dihydrophenyl)acetyl-CoA. Phenylacetyl-CoA + Oxygen + NADPH + H+ <=> 2-(1,2-Epoxy-1,2-dihydrophenyl)acetyl-CoA + H2O + NADP+ (R09838, EC 1.14.13.149). Catalysed by ring-1,2-phenylacetyl-CoA epoxidase subunit PaaA: paaA (F1C12_20570); ring-1,2-phenylacetyl-CoA epoxidase subunit PaaB: F1C12_20565; ring-1,2-phenylacetyl-CoA epoxidase subunit PaaC: paaC (F1C12_20560); ring-1,2-phenylacetyl-CoA epoxidase subunit PaaD: paaJ (F1C12_20555); ring-1,2-phenylacetyl-CoA epoxidase subunit PaaE: paaK (F1C12_20550).
Step 3: 2-(1,2-Epoxy-1,2-dihydrophenyl)acetyl-CoA <=> 2-Oxepin-2(3H)-ylideneacetyl-CoA (R09837, EC 5.3.3.18). Catalysed by 2-(1,2-epoxy-1,2-dihydrophenyl)acetyl-CoA isomerase: F1C12_20545.
Step 4: 2-Oxepin-2(3H)-ylideneacetyl-CoA <=> 3-Oxo-5,6-dehydrosuberyl-CoA semialdehyde. 2-Oxepin-2(3H)-ylideneacetyl-CoA + H2O <=> 3-Oxo-5,6-dehydrosuberyl-CoA semialdehyde (R09836, EC 3.3.2.12). Catalysed by oxepin-CoA hydrolase / 3-oxo-5,6-dehydrosuberyl-CoA semialdehyde dehydrogenase: paaZ (F1C12_20580).
Step 5: 3-Oxo-5,6-dehydrosuberyl-CoA semialdehyde <=> 3-Oxo-5,6-dehydrosuberyl-CoA. 3-Oxo-5,6-dehydrosuberyl-CoA semialdehyde + NADP+ + H2O <=> 3-Oxo-5,6-dehydrosuberyl-CoA + NADPH + H+ (R09820, EC 1.2.1.91). Catalysed by oxepin-CoA hydrolase / 3-oxo-5,6-dehydrosuberyl-CoA semialdehyde dehydrogenase: paaZ.
Step 6: 3-Oxo-5,6-dehydrosuberyl-CoA <=> 5-Carboxy-2-pentenoyl-CoA. 3-Oxo-5,6-dehydrosuberyl-CoA + CoA <=> 5-Carboxy-2-pentenoyl-CoA + Acetyl-CoA (R09839, EC 2.3.1.223). Catalysed by 2-(1,2-epoxy-1,2-dihydrophenyl)acetyl-CoA isomerase: F1C12_20545.
Step 7: 5-Carboxy-2-pentenoyl-CoA <=> (3S)-3-Hydroxyadipyl-CoA. 5-Carboxy-2-pentenoyl-CoA + H2O <=> (3S)-3-Hydroxyadipyl-CoA (R06942, EC 4.2.1.17). Catalysed by enoyl-CoA hydratase: F1C12_06695.
Step 8: (3S)-3-Hydroxyadipyl-CoA <=> 3-Oxoadipyl-CoA. (3S)-3-Hydroxyadipyl-CoA + NAD+ <=> 3-Oxoadipyl-CoA + NADH + H+ (R06941, EC 1.1.1.157). Catalysed by 3-hydroxybutyryl-CoA dehydrogenase: F1C12_20590.
Step 9: 3-Oxoadipyl-CoA <=> Succinyl-CoA. Succinyl-CoA + Acetyl-CoA <=> CoA + 3-Oxoadipyl-CoA (R00829, EC 2.3.1.16). Catalysed by acetyl-CoA acyltransferase: F1C12_01885, F1C12_08440.

## Reductive citrate cycle (Arnon-Buchanan cycle) (module M00173, partly present)
Step 1: Acetyl-CoA <=> Pyruvate. Reaction R01196 or R10866.
Step 2: Pyruvate <=> Phosphoenolpyruvate. Reaction R00199 or R00206.
Step 3: Phosphoenolpyruvate <=> Oxaloacetate. Reaction R00345.
* Alternative to steps 2-3: Pyruvate <=> Oxaloacetate. ATP + Pyruvate + HCO3- <=> ADP + Orthophosphate + Oxaloacetate (R00344, EC 6.4.1.1). Catalysed by pyruvate carboxylase: F1C12_01265.
Step 4: Oxaloacetate <=> (S)-Malate. Reaction R00342 (F1C12_17170), as in step 8 of module M00982.
Step 5: (S)-Malate <=> Fumarate. Reaction R01082 (F1C12_00300), as in step 7 of module M00982.
Step 6: Fumarate <=> Succinate. Reaction R02164 (F1C12_08300, F1C12_08305, sdhC, F1C12_08295), as in step 6 of module M00982.
Step 7: Succinate <=> Succinyl-CoA. ATP + Succinate + CoA <=> ADP + Orthophosphate + Succinyl-CoA (R00405, EC 6.2.1.5). Catalysed by succinyl-CoA synthetase alpha subunit: sucD (F1C12_19845); succinyl-CoA synthetase beta subunit: sucC (F1C12_19840).
Step 8: Succinyl-CoA <=> 2-Oxoglutarate. Reaction R01197.
Step 9: 2-Oxoglutarate <=> Isocitrate. Isocitrate + NADP+ <=> 2-Oxoglutarate + CO2 + NADPH + H+ (R00267, EC 1.1.1.42). Catalysed by isocitrate dehydrogenase: F1C12_19935.
Step 10: Isocitrate <=> cis-Aconitate. Isocitrate <=> cis-Aconitate + H2O (R01900, EC 4.2.1.3). Catalysed by aconitate hydratase: acnA.
Step 11: cis-Aconitate <=> Citrate. Citrate <=> cis-Aconitate + H2O (R01325, EC 4.2.1.3). Catalysed by aconitate hydratase: acnA.
Step 12: Citrate <=> (3S)-Citryl-CoA. Reaction R01322.
Step 13: (3S)-Citryl-CoA <=> Oxaloacetate + Acetyl-CoA. Reaction R00354.

## Semi-phosphorylative Entner-Doudoroff pathway, gluconate => glycerate-3P (module M00308, partly present)
Step 1: D-Gluconic acid <=> 2-Dehydro-3-deoxy-D-gluconate. Reaction R01538.
Step 2: 2-Dehydro-3-deoxy-D-gluconate <=> 2-Dehydro-3-deoxy-6-phospho-D-gluconate. ATP + 2-Dehydro-3-deoxy-D-gluconate <=> ADP + 2-Dehydro-3-deoxy-6-phospho-D-gluconate (R01541, EC 2.7.1.45). Catalysed by 2-dehydro-3-deoxygluconokinase: F1C12_14030.
Step 3: 2-Dehydro-3-deoxy-6-phospho-D-gluconate <=> D-Glyceraldehyde 3-phosphate + Pyruvate (R05605, EC 4.1.2.14). Catalysed by 2-dehydro-3-deoxyphosphogluconate aldolase / (4S)-4-hydroxy-2-oxoglutarate aldolase: F1C12_14020.
Step 4: D-Glyceraldehyde 3-phosphate <=> 3-Phospho-D-glyceroyl phosphate. Reaction R01061 (gap, F1C12_15670), as in step 3 of module M00165.
Step 5: 3-Phospho-D-glyceroyl phosphate <=> 3-Phospho-D-glycerate. Reaction R01512 (F1C12_02645), as in step 2 of module M00165.

## Assimilatory sulfate reduction, sulfate => H2S (module M00176, partly present)
Step 1: Sulfate <=> Adenylyl sulfate. ATP + Sulfate <=> Diphosphate + Adenylyl sulfate (R00529, EC 2.7.7.4). Catalysed by sulfate adenylyltransferase subunit 1: F1C12_08755; sulfate adenylyltransferase subunit 2: cysD (F1C12_08760).
Step 2: Adenylyl sulfate <=> 3'-Phosphoadenylyl sulfate. Reaction R00509.
Step 3: 3'-Phosphoadenylyl sulfate <=> Sulfite. Thioredoxin + 3'-Phosphoadenylyl sulfate <=> Thioredoxin disulfide + Sulfite + Adenosine 3',5'-bisphosphate (R02021, EC 1.8.4.8). Catalysed by phosphoadenosine phosphosulfate reductase: F1C12_08765.
Step 4: Sulfite <=> Hydrogen sulfide. Hydrogen sulfide + 6 Oxidized ferredoxin + 3 H2O <=> Sulfite + 6 Reduced ferredoxin + 6 H+ (R00859, EC 1.8.7.1). Catalysed by sulfite reductase (ferredoxin): F1C12_08770.

## Homoprotocatechuate degradation, homoprotocatechuate => 2-oxohept-3-enedioate (module M00533, partly present)
Step 1: 3,4-Dihydroxyphenylacetate <=> 2-Hydroxy-5-carboxymethylmuconate semialdehyde. Reaction R03303.
Step 2: 2-Hydroxy-5-carboxymethylmuconate semialdehyde <=> 5-Carboxymethyl-2-hydroxymuconate. 2-Hydroxy-5-carboxymethylmuconate semialdehyde + NAD+ + H2O <=> 5-Carboxymethyl-2-hydroxymuconate + NADH + H+ (R04418, EC 1.2.1.60). Catalysed by 5-carboxymethyl-2-hydroxymuconic-semialdehyde dehydrogenase: hpaE (F1C12_06810), hpaE (F1C12_09775).
Step 3: 5-Carboxymethyl-2-hydroxymuconate <=> 5-Carboxy-2-oxohept-3-enedioate. Reaction R04379.
Step 4: 5-Carboxy-2-oxohept-3-enedioate <=> 2-Hydroxyhepta-2,4-dienedioate. 5-Carboxy-2-oxohept-3-enedioate <=> 2-Hydroxyhepta-2,4-dienedioate + CO2 (R04380, EC 4.1.1.68). Catalysed by 5-oxopent-3-ene-1,2,5-tricarboxylate decarboxylase / 2-hydroxyhepta-2,4-diene-1,7-dioate isomerase: F1C12_06800, F1C12_09785.
Step 5: 2-Hydroxyhepta-2,4-dienedioate <=> 2-Oxohept-3-enedioate. 2-Oxohept-3-enedioate <=> 2-Hydroxyhepta-2,4-dienedioate (R04134, EC 5.3.3.-). Catalysed by 5-oxopent-3-ene-1,2,5-tricarboxylate decarboxylase / 2-hydroxyhepta-2,4-diene-1,7-dioate isomerase: F1C12_06800, F1C12_09785.

## Assimilatory nitrate reduction, nitrate => ammonia (module M00531, partly present)
Step 1: Nitrate <=> Nitrite. Nitrite + Acceptor + H2O <=> Nitrate + Reduced acceptor (R00798, EC 1.7.99.-). Catalysed by assimilatory nitrate reductase electron transfer subunit: F1C12_17535; assimilatory nitrate reductase catalytic subunit: F1C12_17530.
Step 2: Nitrite <=> Ammonia. Ammonia + 3 NAD+ + 2 H2O <=> Nitrite + 3 NADH + 3 H+ (R00787, EC 1.7.1.15). Catalysed by nitrite reductase (NADH) large subunit: nirB (F1C12_17550); nitrite reductase (NADH) small subunit: nirD (F1C12_17555).

## Further reactions
* Acetyl-CoA <=> Malonyl-CoA. ATP + Acetyl-CoA + HCO3- <=> ADP + Orthophosphate + Malonyl-CoA (R00742, EC 6.4.1.2). Catalysed by acetyl-CoA/propionyl-CoA/long-chain acyl-CoA carboxylase, biotin carboxylase, biotin carboxyl carrier protein: F1C12_00820, F1C12_08195.
* 3-Hydroxypropionyl-CoA <=> Propenoyl-CoA. 3-Hydroxypropionyl-CoA <=> Propenoyl-CoA + H2O (R03045, EC 4.2.1.17). Catalysed by enoyl-CoA hydratase: F1C12_06695.
* Propenoyl-CoA <=> Propanoyl-CoA. Propanoyl-CoA + NADP+ <=> Propenoyl-CoA + NADPH + H+ (R00919, EC 1.3.1.-). Catalysed by acrylyl-CoA reductase (NADPH): F1C12_13740.
* Propanoyl-CoA <=> (S)-Methylmalonyl-CoA. ATP + Propanoyl-CoA + HCO3- <=> ADP + Orthophosphate + (S)-Methylmalonyl-CoA (R01859, EC 6.4.1.3). Catalysed by propionyl-CoA carboxylase beta subunit: F1C12_08160; acetyl-CoA/propionyl-CoA/long-chain acyl-CoA carboxylase, biotin carboxylase, biotin carboxyl carrier protein: F1C12_00820, F1C12_08195.
* Crotonoyl-CoA <=> (S)-3-Hydroxybutanoyl-CoA. (S)-3-Hydroxybutanoyl-CoA <=> Crotonoyl-CoA + H2O (R03026, EC 4.2.1.17). Catalysed by enoyl-CoA hydratase: F1C12_06695.
* Acetoacetyl-CoA <=> Acetyl-CoA. 2 Acetyl-CoA <=> CoA + Acetoacetyl-CoA (R00238, EC 2.3.1.16, 2.3.1.9). Catalysed by acetyl-CoA C-acetyltransferase: F1C12_11435, F1C12_13685, F1C12_19105; acetyl-CoA acyltransferase: F1C12_01885, F1C12_08440.
* Catechol <=> 2-Hydroxymuconate semialdehyde. Catechol + Oxygen <=> 2-Hydroxymuconate semialdehyde (R00816, EC 1.13.11.2). Catalysed by catechol 2,3-dioxygenase: hpaD (F1C12_09770); catechol 2,3-dioxygenase: F1C12_16620.
* 4-Methylcatechol <=> 2-Hydroxy-5-methyl-cis,cis-muconic semialdehyde. 4-Methylcatechol + Oxygen <=> 2-Hydroxy-5-methyl-cis,cis-muconic semialdehyde (R05295, EC 1.13.11.2). Catalysed by catechol 2,3-dioxygenase: hpaD; catechol 2,3-dioxygenase: F1C12_16620.
* Oxaloacetate + Acetyl-CoA <=> Citrate. Citrate + CoA <=> Acetyl-CoA + H2O + Oxaloacetate (R00351, EC 2.3.3.1, 2.3.3.5). Catalysed by citrate synthase: F1C12_00800, F1C12_01100, F1C12_01105; 2-methylcitrate synthase: F1C12_13690.
* Isocitrate <=> Oxalosuccinate. Isocitrate + NADP+ <=> Oxalosuccinate + NADPH + H+ (R01899, EC 1.1.1.42). Catalysed by isocitrate dehydrogenase: F1C12_19935.
* Oxalosuccinate <=> 2-Oxoglutarate. Oxalosuccinate <=> 2-Oxoglutarate + CO2 (R00268, EC 1.1.1.42). Catalysed by isocitrate dehydrogenase: F1C12_19935.
* 2-Oxoglutarate <=> L-Glutamate. L-Glutamate + NADP+ + H2O <=> 2-Oxoglutarate + Ammonia + NADPH + H+ (R00248, EC 1.4.1.13, 1.4.1.3, 1.4.1.4). Catalysed by glutamate dehydrogenase (NAD(P)+): F1C12_09575; glutamate dehydrogenase (NADP+): F1C12_02850; glutamate synthase (NADPH) large chain: gltB (F1C12_02425); glutamate synthase (NADPH) small chain: F1C12_02430.
* 5-Aminopentanoate <=> 5-Oxopentanoate. 5-Aminopentanoate + 2-Oxoglutarate <=> 5-Oxopentanoate + L-Glutamate (R02274, EC 2.6.1.48). Catalysed by 4-aminobutyrate aminotransferase / (S)-3-amino-2-methylpropionate transaminase / 5-aminovalerate transaminase: gabT (F1C12_02995), F1C12_03025, gabT (F1C12_10275).
* 5-Oxopentanoate <=> Glutarate. 5-Oxopentanoate + NAD+ + H2O <=> Glutarate + NADH + H+ (R02401, EC 1.2.1.20). Catalysed by succinate-semialdehyde dehydrogenase / glutarate-semialdehyde dehydrogenase: F1C12_07095, F1C12_08445, F1C12_09585, F1C12_09765, F1C12_10270.
* (S)-2-Hydroxyglutarate <=> 2-Oxoglutarate. (S)-2-Hydroxyglutarate + Quinone <=> 2-Oxoglutarate + Hydroquinone (R12217, EC 1.1.5.13). Catalysed by (S)-2-hydroxyglutarate dehydrogenase: lhgO (F1C12_17210).
* Glutaryl-CoA <=> Crotonoyl-CoA. Glutaryl-CoA + Electron-transferring flavoprotein <=> Crotonoyl-CoA + Reduced electron-transferring flavoprotein + CO2 (R02488, EC 1.3.8.6). Catalysed by glutaryl-CoA dehydrogenase: F1C12_02905, F1C12_08000.
* Glycine <=> L-Serine. 5,10-Methylenetetrahydrofolate + Glycine + H2O <=> Tetrahydrofolate + L-Serine (R00945, EC 2.1.2.1). Catalysed by glycine hydroxymethyltransferase: F1C12_20075.
* D-Glycerate <=> 2-Phospho-D-glycerate. D-Glycerate + ATP <=> 2-Phospho-D-glycerate + ADP (R08572, EC 2.7.1.165). Catalysed by glycerate 2-kinase: F1C12_09025, F1C12_10080, F1C12_11040.
* 2-Phospho-D-glycerate <=> Phosphoenolpyruvate. 2-Phospho-D-glycerate <=> Phosphoenolpyruvate + H2O (R00658, EC 4.2.1.11). Catalysed by enolase 1/2/3: F1C12_00115, F1C12_18065.
* trans-Cinnamate <=> cis-3-(3-Carboxyethenyl)-3,5-cyclohexadiene-1,2-diol. trans-Cinnamate + Oxygen + NADH + H+ <=> cis-3-(3-Carboxyethenyl)-3,5-cyclohexadiene-1,2-diol + NAD+ (R06783, EC 1.14.12.19). Catalysed by 3-phenylpropionate/trans-cinnamate dioxygenase ferredoxin reductase component: F1C12_20695; 3-phenylpropionate/trans-cinnamate dioxygenase ferredoxin component: F1C12_02720.
* Acetate <=> Acetyl-CoA. ATP + Acetate + CoA <=> AMP + Diphosphate + Acetyl-CoA (R00235, EC 6.2.1.1). Catalysed by acetyl-CoA synthetase: acs (F1C12_08540), acs (F1C12_11685).
* 10-Formyltetrahydrofolate <=> 5,10-Methenyltetrahydrofolate. 5,10-Methenyltetrahydrofolate + H2O <=> 10-Formyltetrahydrofolate + H+ (R01655, EC 3.5.4.9). Catalysed by methylenetetrahydrofolate dehydrogenase (NADP+) / methenyltetrahydrofolate cyclohydrolase: F1C12_20080.
* 5,10-Methenyltetrahydrofolate <=> 5,10-Methylenetetrahydrofolate. 5,10-Methylenetetrahydrofolate + NADP+ <=> 5,10-Methenyltetrahydrofolate + NADPH (R01220, EC 1.5.1.5). Catalysed by methylenetetrahydrofolate dehydrogenase (NADP+) / methenyltetrahydrofolate cyclohydrolase: F1C12_20080.
* 5,10-Methylenetetrahydrofolate <=> 5-Methyltetrahydrofolate. 5-Methyltetrahydrofolate + NAD+ <=> 5,10-Methylenetetrahydrofolate + NADH + H+ (R07168, EC 1.5.1.54). Catalysed by methylenetetrahydrofolate reductase (NADH): F1C12_00995.
* (2R)-3-Sulfolactate <=> 3-Sulfopyruvate. (2R)-3-Sulfolactate + NAD+ <=> 3-Sulfopyruvate + NADH + H+ (R07136, EC 1.1.1.37). Catalysed by malate dehydrogenase: F1C12_17170.
* L-Aspartate <=> 4-Phospho-L-aspartate. ATP + L-Aspartate <=> ADP + 4-Phospho-L-aspartate (R00480, EC 2.7.2.4). Catalysed by aspartate kinase: F1C12_08640.
* 4-Phospho-L-aspartate <=> L-Aspartate 4-semialdehyde. L-Aspartate 4-semialdehyde + Orthophosphate + NADP+ <=> 4-Phospho-L-aspartate + NADPH + H+ (R02291, EC 1.2.1.11). Catalysed by aspartate-semialdehyde dehydrogenase: F1C12_08635.
* 2-Hydroxycyclohexane-1-carbonyl-CoA <=> 2-Oxocyclohexane-1-carbonyl-CoA. 2-Hydroxycyclohexane-1-carbonyl-CoA + NAD+ <=> 2-Oxocyclohexane-1-carbonyl-CoA + NADH + H+ (R05582, EC 1.1.1.-). Catalysed by 2-hydroxycyclohexanecarboxyl-CoA dehydrogenase: F1C12_17670.
* Ascorbate <=> L-Ascorbate 6-phosphate. Protein N(pi)-phospho-L-histidine + Ascorbate <=> Protein histidine + L-Ascorbate 6-phosphate (R07671, EC 2.7.1.194). Catalysed by ascorbate PTS system EIIA or EIIAB component: F1C12_08230; ascorbate PTS system EIIB component: F1C12_08225.
* L-Ribulose 5-phosphate <=> D-Xylulose 5-phosphate (R05850, EC 5.1.3.4). Catalysed by L-ribulose-5-phosphate 4-epimerase: F1C12_15265.
* D-Galacturonate <=> D-Tagaturonate (R01983, EC 5.3.1.12). Catalysed by glucuronate isomerase: uxaC (F1C12_21530).
* 3-Oxopropanoate <=> Acetyl-CoA. 3-Oxopropanoate + CoA + NAD+ <=> Acetyl-CoA + CO2 + NADH + H+ (R00705, EC 1.2.1.18, 1.2.1.27). Catalysed by malonate-semialdehyde dehydrogenase (acetylating) / methylmalonate-semialdehyde dehydrogenase: F1C12_00550, F1C12_11785.
* 3-Oxopropanoate <=> Acetyl-CoA. 3-Oxopropanoate + CoA + NADP+ <=> Acetyl-CoA + CO2 + NADPH + H+ (R00706, EC 1.2.1.18). Catalysed by malonate-semialdehyde dehydrogenase (acetylating) / methylmalonate-semialdehyde dehydrogenase: F1C12_00550, F1C12_11785.
* D-Fructose 6-phosphate <=> D-Fructose 1,6-bisphosphate. ATP + D-Fructose 6-phosphate <=> ADP + D-Fructose 1,6-bisphosphate (R00756, EC 2.7.1.11). Catalysed by ATP-dependent phosphofructokinase / diphosphate-dependent phosphofructokinase: F1C12_06235.
* 2-Oxo-2,3-dihydrofuran-5-acetate <=> 3-Oxoadipate. 2-Oxo-2,3-dihydrofuran-5-acetate + H2O <=> 3-Oxoadipate (R02991, EC 3.1.1.24). Catalysed by 3-oxoadipate enol-lactonase: F1C12_11980; 3-oxoadipate enol-lactonase / 4-carboxymuconolactone decarboxylase: pcaC (F1C12_11450).
* Acetaldehyde <=> Acetate. Acetaldehyde + NAD+ + H2O <=> Acetate + NADH + H+ (R00710, EC 1.2.1.3). Catalysed by aldehyde dehydrogenase (NAD+): F1C12_06055, F1C12_06295.
* Acetaldehyde <=> Acetate. Acetaldehyde + NADP+ + H2O <=> Acetate + NADPH + H+ (R00711, EC 1.2.1.-). Catalysed by aldehyde dehydrogenase: F1C12_05970.
* Glycolate <=> Glyoxylate. Glycolate + Oxygen <=> Glyoxylate + Hydrogen peroxide (R00475, EC 1.1.3.15). Catalysed by glycolate dehydrogenase FAD-linked subunit: F1C12_06025, F1C12_17345.
* Glycolate <=> Glyoxylate. Glycolate + Acceptor <=> Glyoxylate + Reduced acceptor (R00476, EC 1.1.99.14). Catalysed by glycolate dehydrogenase FAD-linked subunit: F1C12_06025, F1C12_17345.
* (S)-Malate <=> Glyoxylate. (S)-Malate + CoA <=> Acetyl-CoA + H2O + Glyoxylate (R00472, EC 2.3.3.9). Catalysed by malate synthase: aceB (F1C12_00605).
* Pyruvate <=> Phosphoenolpyruvate. ATP + Pyruvate <=> ADP + Phosphoenolpyruvate (R00200, EC 2.7.1.40). Catalysed by pyruvate kinase: pyk (F1C12_02435).
* Phosphoenolpyruvate <=> 3-Phosphonopyruvate (R00661, EC 5.4.2.9). Catalysed by phosphoenolpyruvate phosphomutase: F1C12_11070.
* 3-Phosphonopyruvate <=> Phosphonoacetaldehyde. 3-Phosphonopyruvate <=> Phosphonoacetaldehyde + CO2 (R04053, EC 4.1.1.82). Catalysed by phosphonopyruvate decarboxylase: F1C12_11065.
* Pyruvate <=> Acetyl-CoA. Pyruvate + CoA + NAD+ <=> Acetyl-CoA + CO2 + NADH + H+ (R00209, EC 1.2.1.104). Catalysed by pyruvate dehydrogenase E1 component: aceE (F1C12_03505); dihydrolipoyl dehydrogenase: lpdA (F1C12_01735); pyruvate dehydrogenase E2 component (dihydrolipoyllysine-residue acetyltransferase): sucB (F1C12_01730).
* Pyruvate + Succinate semialdehyde <=> 2,4-Dihydroxyhept-2-enedioate. Succinate semialdehyde + Pyruvate <=> 2,4-Dihydroxyhept-2-enedioate (R01647, EC 4.1.2.52). Catalysed by 4-hydroxy-2-oxoheptanedioate aldolase: F1C12_06795, F1C12_09790.
* Succinate semialdehyde <=> Succinate. Succinate semialdehyde + NAD+ + H2O <=> Succinate + NADH + H+ (R00713, EC 1.2.1.16). Catalysed by succinate-semialdehyde dehydrogenase / glutarate-semialdehyde dehydrogenase: F1C12_07095, F1C12_08445, F1C12_09585, F1C12_09765, F1C12_10270.
